Degradation of flavonoids - Rickettsia prowazekii BuV67-CWPP
KEGG pathway rpo00946
Organism: Rickettsia prowazekii BuV67-CWPP (Prokaryotes > Bacteria > Alphaproteobacteria > Rickettsia)
Genes are placed on KEGG's reference pathway by orthology. The organism may not use every step.
Class: Metabolism > Biosynthesis of other secondary metabolites

## Reactions
  Daidzin => Daidzein. Daidzin + H2O <=> Daidzein + beta-D-Glucose (R13051, EC 3.2.1.21). Catalysed by beta-glucosidase: MA1_03380.
  Genistin => Genistein. Genistin + H2O <=> Genistein + beta-D-Glucose (R13052, EC 3.2.1.21). Catalysed by beta-glucosidase: MA1_03380.
  Isoquercitrin => Quercetin. Isoquercitrin + H2O <=> Quercetin + beta-D-Glucose (R13065, EC 3.2.1.21). Catalysed by beta-glucosidase: MA1_03380.
  Naringenin 7-O-beta-D-glucoside => Naringenin. Naringenin 7-O-beta-D-glucoside + H2O <=> Naringenin + beta-D-Glucose (R13081, EC 3.2.1.21). Catalysed by beta-glucosidase: MA1_03380.
